Ubiquinone and other terpenoid-quinone biosynthesis in Chroococcidiopsis thermalis PCC 7203
Subsystem of Path2Models BMID000000142554, a genome-scale metabolic model of Chroococcidiopsis thermalis PCC 7203. It holds 29 reactions and 25 genes.
The model assigns no subsystems; reactions are grouped by the KEGG pathway of their KEGG reaction, so a group may be only a fragment of its pathway. Arrows are two-way because the pipeline did not curate directions.

1. 4-(2-carboxyphenyl)-4-oxobutanoyl-CoA dehydratase (cyclizing) (MNXR32993_i), EC 4.1.3.36
   H2O + 1,4-dihydroxy-2-naphthoyl-CoA(4-) ⇌ H(+) + 4-(2'-carboxyphenyl)-4-oxobutyryl-CoA  (intracellular)
   Genes: Chro_5298

2. O-Succinylbenzoate:CoA ligase (AMP-forming) (MNXR33936_i), EC 6.2.1.26
   diphosphate(3-) + AMP + 4-(2'-carboxyphenyl)-4-oxobutyryl-CoA ⇌ CoA + 2-succinatobenzoate + ATP  (intracellular)
   Genes: Chro_4088

3. (1R,6R)-6-hydroxy-2-succinylcyclohexa-2,4-diene-1-carboxylate hydrolyase (2-succinylbenzoate-forming) (MNXR4945_i), EC 4.2.1.113
   2-succinatobenzoate + H2O ⇌ (1R,6R)-2-(3-carboxylatopropanoyl)-6-hydroxycyclohexa-2,4-diene-1-carboxylate  (intracellular)
   Genes: Chro_4087

4. S-adenosyl-L-methionine:3-(all-trans-octaprenyl)benzene-1,2-diol 2-O-methyltransferase (MNXR3953_i), EC 2.1.1.222, 2.1.1.64
   H(+) + 2-methoxy-6-(all-trans-octaprenyl)phenol + S-adenosyl-L-homocysteine ⇌ S-adenosyl-L-methionine + 3-(all-trans-octaprenyl)benzene-1,2-diol  (intracellular)
   Genes: Chro_1700

5. S-adenosyl-L-methionine:3-polyprenylcatechol 1-O-methyltransferase (MNXR18371_i), EC 2.1.1.222
   H(+) + S-adenosyl-L-homocysteine + 2-Polyprenyl-6-methoxyphenol ⇌ S-adenosyl-L-methionine + 2-Polyprenyl-6-hydroxyphenol  (intracellular)
   Genes: Chro_1700

6. R08781 (MNXR60921_i), EC 2.1.1.114, 2.1.1.64
   S-adenosyl-L-homocysteine + Ubiquinone ⇌ S-adenosyl-L-methionine + 2-Polyprenyl-3-methyl-5-hydroxy-6-methoxy-1,4-benzoquinone  (intracellular)
   Genes: Chro_1700

7. R05614 (MNXR59897_i), EC 2.1.1.64
   H(+) + S-adenosyl-L-homocysteine + Ubiquinone-8 ⇌ S-adenosyl-L-methionine + 5-hydroxy-6-methoxy-3-methyl-2-octaprenyl-1,4-benzoquinone  (intracellular)
   Genes: Chro_1700

8. R06859 (MNXR60302_i), EC 2.1.1.163
   H(+) + Phylloquinone + S-adenosyl-L-homocysteine ⇌ S-adenosyl-L-methionine + demethylphylloquinone  (intracellular)
   Genes: Chro_1764 or Chro_2903

9. R06858 (MNXR60301_i), EC 2.5.1.-
   1,4-dihydroxy-2-naphthoate + Phytyl diphosphate ⇌ diphosphate(3-) + CO(2) + demethylphylloquinone  (intracellular)
   Genes: Chro_4086

10. 2-succinyl-5-enolpyruvyl-6-hydroxy-3-cyclohexene-1-carboxylate synthase (MNXR57284_i), EC 2.2.1.9
   H(+) + 2-oxoglutarate + isochorismate(2-) ⇌ CO(2) + 2-succinyl-5-enolpyruvyl-6-hydroxy-3-cyclohexene-1-carboxylate  (intracellular)
   Genes: Chro_3067

11. 4-hydroxy-3-polyprenylbenzoate carboxy-lyase (MNXR59754_i), EC 4.1.1.-
   H(+) + 4-Hydroxy-3-polyprenylbenzoate ⇌ CO(2) + 2-Polyprenylphenol  (intracellular)
   Genes: Chro_0293 or Chro_4885

12. 3-octaprenyl-4-hydroxybenzoate carboxy-lyase (MNXR3978_i), EC 4.1.1.-
   H(+) + 4-hydroxy-3-octaprenylbenzoate ⇌ CO(2) + 2-octaprenylphenol  (intracellular)
   Genes: Chro_0293 or Chro_4885

13. 4-Hydroxyphenylpyruvate:oxygen oxidoreductase (hydroxylating,decarboxylating) (MNXR120_i), EC 1.13.11.27
   CO(2) + homogentisate ⇌ 3-(4-hydroxyphenyl)pyruvate + dioxygen  (intracellular)
   Genes: Chro_1460 or Chro_3313

14. L-tyrosine:2-oxoglutarate aminotransferase (MNXR32524_i), EC 2.6.1.1, 2.6.1.5, 2.6.1.57, 2.6.1.9
   2-oxoglutarate + L-tyrosine zwitterion ⇌ 3-(4-hydroxyphenyl)pyruvate + L-glutamate  (intracellular)
   Genes: Chro_5233 or Chro_2020 or Chro_4062

15. R08773 (MNXR18374_i), EC 1.14.13.-
   H2O + 2-Polyprenyl-6-methoxy-1,4-benzoquinone ⇌ dioxygen + 2-Polyprenyl-6-methoxyphenol  (intracellular)
   Genes: Chro_0996

16. R04989 (MNXR36135_i), EC 1.14.13.-
   2-methoxy-6-(all-trans-octaprenyl)phenol + dioxygen + NADPH ⇌ 6-methoxy-2-octaprenyl-1,4-benzoquinone + H2O + NADP(+)  (intracellular)
   Genes: Chro_0996

17. methyltransferase (MNXR56039_i), EC 2.1.1.163, 2.1.1.201
   H(+) + S-adenosyl-L-homocysteine + 2-Octaprenyl-3-methyl-6-methoxy-1,4-benzoquinone ⇌ S-adenosyl-L-methionine + 6-methoxy-2-octaprenyl-1,4-benzoquinone  (intracellular)
   Genes: Chro_1764 or Chro_2903

18. S-adenosyl-L-methione:demethylmenaquinone methyltransferase (MNXR59755_i), EC 2.1.1.163
   H(+) + S-adenosyl-L-homocysteine + Menaquinone ⇌ S-adenosyl-L-methionine + 2-Demethylmenaquinone  (intracellular)
   Genes: Chro_1764 or Chro_2903

19. all-trans-polyprenyl diphosphate:1,4-dihydroxy-2-naphthoate polyprenyltransferase (MNXR59899_i), EC 2.5.1.74
   1,4-dihydroxy-2-naphthoate + all-trans-Octaprenyl diphosphate ⇌ diphosphate(3-) + CO(2) + 2-Demethylmenaquinone  (intracellular)
   Genes: Chro_4086

20. phytyl-diphosphate:homogentisate phytyltransferase (decarboxylating) (MNXR60424_i), EC 2.5.1.-
   H(+) + homogentisate + Phytyl diphosphate ⇌ H(+) + diphosphate(3-) + CO(2) + 2-methyl-6-phytyl-1,4-benzoquinol  (intracellular)
   Genes: Chro_0306

21. R07503 (MNXR17347_i)
   delta-tocopherol ⇌ 2-methyl-6-phytyl-1,4-benzoquinol  (intracellular)
   Genes: Chro_1644

22. Polyisopentenylpyrolinate:4-hydroxybenzoate nonaprenyltransferase (MNXR59756_i), EC 2.5.1.-, 2.5.1.39
   H(+) + diphosphate(3-) + 4-Hydroxy-3-polyprenylbenzoate ⇌ 4-hydroxybenzoate + all-trans-Polyprenyl diphosphate  (intracellular)
   Genes: Chro_1665 or Chro_3124 or Chro_3310

23. all-trans-octaprenyl-diphosphate:4-hydroxybenzoate 3-octaprenyltransferase (MNXR55621_i), EC 2.5.1.-, 2.5.1.39
   4-hydroxybenzoate + all-trans-Octaprenyl diphosphate ⇌ diphosphate(3-) + 4-hydroxy-3-octaprenylbenzoate  (intracellular)
   Genes: Chro_1665 or Chro_3124 or Chro_3310

24. S-adenosyl-L-methionine:delta-tocopherol 5-O-methyltransferase (MNXR10355_i), EC 2.1.1.95
   H(+) + S-adenosyl-L-homocysteine + beta-tocopherol ⇌ S-adenosyl-L-methionine + delta-tocopherol  (intracellular)
   Genes: Chro_0307

25. S-adenosyl-L-methionine:gamma-tocopherol 5-O-methyltransferase (MNXR6233_i), EC 2.1.1.95
   H(+) + S-adenosyl-L-homocysteine + (+)-alpha-tocopherol ⇌ S-adenosyl-L-methionine + gamma-tocopherol  (intracellular)
   Genes: Chro_0307

26. R08774 (MNXR60917_i), EC 2.1.1.201
   S-adenosyl-L-homocysteine + 2-Polyprenyl-3-methyl-6-methoxy-1,4-benzoquinone ⇌ S-adenosyl-L-methionine + 2-Polyprenyl-6-methoxy-1,4-benzoquinone  (intracellular)
   Genes: Chro_1764 or Chro_2903

27. R07502 (MNXR6222_i)
   gamma-tocopherol ⇌ 2,3-dimethyl-6-phytyl-1,4-benzoquinol  (intracellular)
   Genes: Chro_1644

28. chorismate hydroxymutase (MNXR3070_i), EC 5.4.4.2, 5.4.99.6
   chorismate(2-) ⇌ isochorismate(2-)  (intracellular)
   Genes: Chro_4084 or Chro_3653

29. 1,4-dihydroxy-2-naphthoyl-CoA hydrolase (MNXR9109_i), EC 3.1.2.28
   H2O + 1,4-dihydroxy-2-naphthoyl-CoA(4-) ⇌ H(+) + CoA + 1,4-dihydroxy-2-naphthoate  (intracellular)
   Genes: Chro_4089